Keratan sulfate biosynthesis in Homo sapiens
Subsystem of blankName (saracardoso/Metabolic_Models), a genome-scale metabolic model of Homo sapiens. It holds 59 reactions and 22 genes.

- CMP-N-acetylneuraminate + l2fn2m2masn → CMP + H+ + keratan sulfate I biosynthesis, precursor 1 in the Golgi apparatus. MAR07335 (EC 2.4.99.6), encoded by ST3GAL4 or ST3GAL3.
- keratan sulfate I biosynthesis, precursor 1 + UDP-N-acetylglucosamine → H+ + keratan sulfate I biosynthesis, precursor 2 + UDP in the Golgi apparatus. MAR07336, encoded by B3GNT7 or B3GNT2 or B4GAT1 or QTGAL or B3GNT4 or B3GNT8 or B3GNT3.
- keratan sulfate I biosynthesis, precursor 2 + UDP-galactose → H+ + keratan sulfate I biosynthesis, precursor 3 + UDP in the Golgi apparatus. MAR07337, encoded by B4GALT1 or B4GALT2 or B4GALT5 or B4GALT3.
- keratan sulfate I biosynthesis, precursor 3 + UDP-N-acetylglucosamine → H+ + keratan sulfate I biosynthesis, precursor 4 + UDP in the Golgi apparatus. MAR07338, encoded by B3GNT7 or B3GNT2 or B4GAT1 or QTGAL or B3GNT4 or B3GNT8 or B3GNT3.
- keratan sulfate I biosynthesis, precursor 4 + PAPS → H+ + keratan sulfate I biosynthesis, precursor 5 + PAP in the Golgi apparatus. MAR07339 (EC 2.8.2.-), encoded by CHST5 or CHST4 or CHST2 or CHST6.
- keratan sulfate I biosynthesis, precursor 5 + UDP-galactose → H+ + keratan sulfate I biosynthesis, precursor 6 + UDP in the Golgi apparatus. MAR07340, encoded by B4GALT1 or B4GALT2 or B4GALT5 or B4GALT3.
- keratan sulfate I biosynthesis, precursor 6 + UDP-N-acetylglucosamine → H+ + keratan sulfate I biosynthesis, precursor 7 + UDP in the Golgi apparatus. MAR07341, encoded by B3GNT7 or B3GNT2 or B4GAT1 or QTGAL or B3GNT4 or B3GNT8 or B3GNT3.
- keratan sulfate I biosynthesis, precursor 7 + PAPS → H+ + keratan sulfate I biosynthesis, precursor 8 + PAP in the Golgi apparatus. MAR07342 (EC 2.8.2.-), encoded by CHST5 or CHST4 or CHST2 or CHST6.
- keratan sulfate I biosynthesis, precursor 8 + UDP-galactose → H+ + keratan sulfate I biosynthesis, precursor 9 + UDP in the Golgi apparatus. MAR07343, encoded by B4GALT1 or B4GALT2 or B4GALT5 or B4GALT3.
- keratan sulfate I biosynthesis, precursor 9 + UDP-N-acetylglucosamine → H+ + keratan sulfate I biosynthesis, precursor 10 + UDP in the Golgi apparatus. MAR07344, encoded by B3GNT7 or B3GNT2 or B4GAT1 or QTGAL or B3GNT4 or B3GNT8 or B3GNT3.
- keratan sulfate I biosynthesis, precursor 10 + PAPS → H+ + keratan sulfate I biosynthesis, precursor 11 + PAP in the Golgi apparatus. MAR07345 (EC 2.8.2.-), encoded by CHST5 or CHST4 or CHST2 or CHST6.
- keratan sulfate I biosynthesis, precursor 11 + UDP-galactose → H+ + keratan sulfate I biosynthesis, precursor 12 + UDP in the Golgi apparatus. MAR07346, encoded by B4GALT1 or B4GALT2 or B4GALT5 or B4GALT3.
- keratan sulfate I biosynthesis, precursor 12 + UDP-N-acetylglucosamine → H+ + keratan sulfate I biosynthesis, precursor 13 + UDP in the Golgi apparatus. MAR07347, encoded by B3GNT7 or B3GNT2 or B4GAT1 or QTGAL or B3GNT4 or B3GNT8 or B3GNT3.
- keratan sulfate I biosynthesis, precursor 13 + PAPS → H+ + keratan sulfate I biosynthesis, precursor 14 + PAP in the Golgi apparatus. MAR07348 (EC 2.8.2.-), encoded by CHST5 or CHST4 or CHST2 or CHST6.
- keratan sulfate I biosynthesis, precursor 14 + UDP-galactose → H+ + keratan sulfate I biosynthesis, precursor 15 + UDP in the Golgi apparatus. MAR07349, encoded by B4GALT1 or B4GALT2 or B4GALT5 or B4GALT3.
- keratan sulfate I biosynthesis, precursor 15 + UDP-N-acetylglucosamine → H+ + keratan sulfate I biosynthesis, precursor 16 + UDP in the Golgi apparatus. MAR07350, encoded by B3GNT7 or B3GNT2 or B4GAT1 or QTGAL or B3GNT4 or B3GNT8 or B3GNT3.
- keratan sulfate I biosynthesis, precursor 16 + PAPS → H+ + keratan sulfate I biosynthesis, precursor 17 + PAP in the Golgi apparatus. MAR07351 (EC 2.8.2.-), encoded by CHST5 or CHST4 or CHST2 or CHST6.
- keratan sulfate I biosynthesis, precursor 17 + UDP-galactose → H+ + keratan sulfate I biosynthesis, precursor 18 + UDP in the Golgi apparatus. MAR07352, encoded by B4GALT1 or B4GALT2 or B4GALT5 or B4GALT3.
- keratan sulfate I biosynthesis, precursor 18 + UDP-N-acetylglucosamine → H+ + keratan sulfate I biosynthesis, precursor 19 + UDP in the Golgi apparatus. MAR07353, encoded by B3GNT7 or B3GNT2 or B4GAT1 or QTGAL or B3GNT4 or B3GNT8 or B3GNT3.
- keratan sulfate I biosynthesis, precursor 19 + PAPS → H+ + keratan sulfate I biosynthesis, precursor 20 + PAP in the Golgi apparatus. MAR07354 (EC 2.8.2.-), encoded by CHST5 or CHST4 or CHST2 or CHST6.
- keratan sulfate I biosynthesis, precursor 20 + UDP-galactose → H+ + keratan sulfate I biosynthesis, precursor 21 + UDP in the Golgi apparatus. MAR07355, encoded by B4GALT1 or B4GALT2 or B4GALT5 or B4GALT3.
- keratan sulfate I biosynthesis, precursor 21 + UDP-N-acetylglucosamine → H+ + keratan sulfate I biosynthesis, precursor 22 + UDP in the Golgi apparatus. MAR07356, encoded by B3GNT7 or B3GNT2 or B4GAT1 or QTGAL or B3GNT4 or B3GNT8 or B3GNT3.
- keratan sulfate I biosynthesis, precursor 22 + PAPS → H+ + keratan sulfate I biosynthesis, precursor 23 + PAP in the Golgi apparatus. MAR07357 (EC 2.8.2.-), encoded by CHST5 or CHST4 or CHST2 or CHST6.
- keratan sulfate I biosynthesis, precursor 23 + UDP-galactose → H+ + keratan sulfate I biosynthesis, precursor 24 + UDP in the Golgi apparatus. MAR07358, encoded by B4GALT1 or B4GALT2 or B4GALT5 or B4GALT3.
- keratan sulfate I biosynthesis, precursor 24 + UDP-N-acetylglucosamine → H+ + keratan sulfate I biosynthesis, precursor 25 + UDP in the Golgi apparatus. MAR07359, encoded by B3GNT7 or B3GNT2 or B4GAT1 or QTGAL or B3GNT4 or B3GNT8 or B3GNT3.
- keratan sulfate I biosynthesis, precursor 25 + PAPS → H+ + keratan sulfate I biosynthesis, precursor 26 + PAP in the Golgi apparatus. MAR07360 (EC 2.8.2.-), encoded by CHST5 or CHST4 or CHST2 or CHST6.
- keratan sulfate I biosynthesis, precursor 26 + UDP-galactose → H+ + keratan sulfate I biosynthesis, precursor 27 + UDP in the Golgi apparatus. MAR07361, encoded by B4GALT1 or B4GALT2 or B4GALT5 or B4GALT3.
- keratan sulfate I biosynthesis, precursor 27 + UDP-N-acetylglucosamine → H+ + keratan sulfate I biosynthesis, precursor 28 + UDP in the Golgi apparatus. MAR07362, encoded by B3GNT7 or B3GNT2 or B4GAT1 or QTGAL or B3GNT4 or B3GNT8 or B3GNT3.
- keratan sulfate I biosynthesis, precursor 28 + PAPS → H+ + keratan sulfate I biosynthesis, precursor 29 + PAP in the Golgi apparatus. MAR07363 (EC 2.8.2.-), encoded by CHST5 or CHST4 or CHST2 or CHST6.
- keratan sulfate I biosynthesis, precursor 29 + UDP-galactose → H+ + keratan sulfate I biosynthesis, precursor 30 + UDP in the Golgi apparatus. MAR07364, encoded by B4GALT1 or B4GALT2 or B4GALT5 or B4GALT3.
- keratan sulfate I biosynthesis, precursor 30 + UDP-N-acetylglucosamine → H+ + keratan sulfate I biosynthesis, precursor 31 + UDP in the Golgi apparatus. MAR07365, encoded by B3GNT7 or B3GNT2 or B4GAT1 or QTGAL or B3GNT4 or B3GNT8 or B3GNT3.
- keratan sulfate I biosynthesis, precursor 31 + PAPS → H+ + keratan sulfate I biosynthesis, precursor 32 + PAP in the Golgi apparatus. MAR07366 (EC 2.8.2.-), encoded by CHST5 or CHST4 or CHST2 or CHST6.
- keratan sulfate I biosynthesis, precursor 32 + UDP-galactose → H+ + keratan sulfate I biosynthesis, precursor 33 + UDP in the Golgi apparatus. MAR07367, encoded by B4GALT1 or B4GALT2 or B4GALT5 or B4GALT3.
- keratan sulfate I biosynthesis, precursor 33 + UDP-N-acetylglucosamine → H+ + keratan sulfate I biosynthesis, precursor 34 + UDP in the Golgi apparatus. MAR07368, encoded by B3GNT7 or B3GNT2 or B4GAT1 or QTGAL or B3GNT4 or B3GNT8 or B3GNT3.
- keratan sulfate I biosynthesis, precursor 34 + PAPS → H+ + keratan sulfate I biosynthesis, precursor 35 + PAP in the Golgi apparatus. MAR07369 (EC 2.8.2.-), encoded by CHST5 or CHST4 or CHST2 or CHST6.
- keratan sulfate I biosynthesis, precursor 35 + UDP-galactose → H+ + keratan sulfate I biosynthesis, precursor 36 + UDP in the Golgi apparatus. MAR07370, encoded by B4GALT1 or B4GALT2 or B4GALT5 or B4GALT3.
- keratan sulfate I biosynthesis, precursor 36 + PAPS → H+ + keratan sulfate I + PAP in the Golgi apparatus. MAR07371 (EC 2.8.2.17, 2.8.2.21), encoded by CHST3 or CHST7 or CHST1.
- CMP-N-acetylneuraminate + core 2 → CMP + H+ + keratan sulfate II biosynthesis, precursor 1 in the Golgi apparatus. MAR07442 (EC 2.4.99.4), encoded by ST3GAL1 or ST3GAL4 or ST3GAL2.
- keratan sulfate II biosynthesis, precursor 1 + UDP-galactose → H+ + keratan sulfate II biosynthesis, precursor 2 + UDP in the Golgi apparatus. MAR07443, encoded by B4GALT1 or B4GALT2 or B4GALT5 or B4GALT3.
- keratan sulfate II biosynthesis, precursor 2 + UDP-N-acetylglucosamine → H+ + keratan sulfate II biosynthesis, precursor 3 + UDP in the Golgi apparatus. MAR07444, encoded by B3GNT7 or B3GNT2 or B4GAT1 or QTGAL or B3GNT4 or B3GNT8 or B3GNT3.
- keratan sulfate II biosynthesis, precursor 3 + UDP-galactose → H+ + keratan sulfate II biosynthesis, precursor 4 + UDP in the Golgi apparatus. MAR07445, encoded by B4GALT1 or B4GALT2 or B4GALT5 or B4GALT3.
- keratan sulfate II biosynthesis, precursor 4 + UDP-N-acetylglucosamine → H+ + keratan sulfate II biosynthesis, precursor 5 + UDP in the Golgi apparatus. MAR07446, encoded by B3GNT7 or B3GNT2 or B4GAT1 or QTGAL or B3GNT4 or B3GNT8 or B3GNT3.
- keratan sulfate II biosynthesis, precursor 5 + PAPS → H+ + keratan sulfate II biosynthesis, precursor 6 + PAP in the Golgi apparatus. MAR07447 (EC 2.8.2.-), encoded by CHST5 or CHST4 or CHST2 or CHST6.
- keratan sulfate II biosynthesis, precursor 6 + UDP-galactose → H+ + keratan sulfate II biosynthesis, precursor 7 + UDP in the Golgi apparatus. MAR07448, encoded by B4GALT1 or B4GALT2 or B4GALT5 or B4GALT3.
- keratan sulfate II biosynthesis, precursor 7 + UDP-N-acetylglucosamine → H+ + keratan sulfate II biosynthesis, precursor 8 + UDP in the Golgi apparatus. MAR07449, encoded by B3GNT7 or B3GNT2 or B4GAT1 or QTGAL or B3GNT4 or B3GNT8 or B3GNT3.
- keratan sulfate II biosynthesis, precursor 8 + PAPS → H+ + keratan sulfate II biosynthesis, precursor 9 + PAP in the Golgi apparatus. MAR07450 (EC 2.8.2.-), encoded by CHST5 or CHST4 or CHST2 or CHST6.
- keratan sulfate II biosynthesis, precursor 9 + UDP-galactose → H+ + keratan sulfate II biosynthesis, precursor 10 + UDP in the Golgi apparatus. MAR07451, encoded by B4GALT1 or B4GALT2 or B4GALT5 or B4GALT3.
- keratan sulfate II biosynthesis, precursor 10 + PAPS → H+ + keratan sulfate II (core 2-linked) + PAP in the Golgi apparatus. MAR07452 (EC 2.8.2.17, 2.8.2.21), encoded by CHST3 or CHST7 or CHST1.
- core 4 + 2 UDP-galactose → 2 H+ + keratan sulfate II (core 4-linked), biosynthesis, precursor 1 + 2 UDP in the Golgi apparatus. MAR07471, encoded by B4GALT1 or B4GALT2 or B4GALT5 or B4GALT3.
- CMP-N-acetylneuraminate + keratan sulfate II (core 4-linked), biosynthesis, precursor 1 → CMP + H+ + keratan sulfate II (core 4-linked), biosynthesis, precursor 2 in the Golgi apparatus. MAR07472 (EC 2.4.99.4), encoded by ST3GAL1 or ST3GAL4 or ST3GAL2.
- keratan sulfate II (core 4-linked), biosynthesis, precursor 2 + UDP-N-acetylglucosamine → H+ + keratan sulfate II (core 4-linked), biosynthesis, precursor 3 + UDP in the Golgi apparatus. MAR07473, encoded by B3GNT7 or B3GNT2 or B4GAT1 or QTGAL or B3GNT4 or B3GNT8 or B3GNT3.
- keratan sulfate II (core 4-linked), biosynthesis, precursor 3 + UDP-galactose → H+ + keratan sulfate II (core 4-linked), biosynthesis, precursor 4 + UDP in the Golgi apparatus. MAR07474, encoded by B4GALT1 or B4GALT2 or B4GALT5 or B4GALT3.
- keratan sulfate II (core 4-linked), biosynthesis, precursor 4 + UDP-N-acetylglucosamine → H+ + keratan sulfate II (core 4-linked), biosynthesis, precursor 5 + UDP in the Golgi apparatus. MAR07475, encoded by B3GNT7 or B3GNT2 or B4GAT1 or QTGAL or B3GNT4 or B3GNT8 or B3GNT3.
- keratan sulfate II (core 4-linked), biosynthesis, precursor 5 + PAPS → H+ + keratan sulfate II (core 4-linked), biosynthesis, precursor 6 + PAP in the Golgi apparatus. MAR07476 (EC 2.8.2.-), encoded by CHST5 or CHST4 or CHST2 or CHST6.
- keratan sulfate II (core 4-linked), biosynthesis, precursor 6 + UDP-galactose → H+ + keratan sulfate II (core 4-linked), biosynthesis, precursor 7 + UDP in the Golgi apparatus. MAR07477, encoded by B4GALT1 or B4GALT2 or B4GALT5 or B4GALT3.
- keratan sulfate II (core 4-linked), biosynthesis, precursor 7 + UDP-N-acetylglucosamine → H+ + keratan sulfate II (core 4-linked), biosynthesis, precursor 8 + UDP in the Golgi apparatus. MAR07478, encoded by B3GNT7 or B3GNT2 or B4GAT1 or QTGAL or B3GNT4 or B3GNT8 or B3GNT3.
- keratan sulfate II (core 4-linked), biosynthesis, precursor 8 + PAPS → H+ + keratan sulfate II (core 4-linked), biosynthesis, precursor 9 + PAP in the Golgi apparatus. MAR07479 (EC 2.8.2.-), encoded by CHST5 or CHST4 or CHST2 or CHST6.
- keratan sulfate II (core 4-linked), biosynthesis, precursor 9 + UDP-galactose → H+ + keratan sulfate II (core 4-linked), biosynthesis, precursor 10 + UDP in the Golgi apparatus. MAR07480, encoded by B4GALT1 or B4GALT2 or B4GALT5 or B4GALT3.
- keratan sulfate II (core 4-linked), biosynthesis, precursor 10 + PAPS → H+ + keratan sulfate II (core 4-linked) + PAP in the Golgi apparatus. MAR07481 (EC 2.8.2.17, 2.8.2.21), encoded by CHST3 or CHST7 or CHST1.